Pentose and glucuronate interconversions - Mycoplasmoides gallisepticum NC96_1596-4-2P
KEGG pathway mgnc00040
Organism: Mycoplasmoides gallisepticum NC96_1596-4-2P (Prokaryotes > Bacteria > Mycoplasmatota > Mycoplasmoides)
The steps and any description are KEGG's general ones. This genome's genes are matched to them by orthology.
Only part of this genome's gene assignments is listed here.
Class: Metabolism > Carbohydrate metabolism

[Reactions]
- D-Ribulose 5-phosphate <=> D-Xylulose 5-phosphate (R01529, EC 5.1.3.1). Catalysed by ribulose-phosphate 3-epimerase: rpe (HFMG96NCA_5070).
